Path2Models BMID000000141353: Thiamine metabolism
Organism: Saccharomyces cerevisiae (strain ATCC 204508 / S288c)
8 reactions and 10 genes.
The model assigns no subsystems; reactions are grouped by the KEGG pathway of their KEGG reaction, so a group may be only a fragment of its pathway. Arrows are two-way because the pipeline did not curate directions.

1. ATP:thiamine-diphosphate phosphotransferase (MNXR55955_i), EC 2.7.4.15, 2.7.6.2
   Thiamin triphosphate + ADP <-> ATP + Thiamine diphosphate  (intracellular)
   Genes: THI80 [YOR143C]

2. ATP:thiamine diphosphotransferase (MNXR59170_i), EC 2.7.6.2
   H(+) + AMP + Thiamine diphosphate <-> ATP + Thiamine  (intracellular)
   Genes: THI80 [YOR143C]

3. Thiamin-triphosphate phosphohydrolase (MNXR55944_i), EC 3.6.1.28
   Thiamin triphosphate + H2O <-> H(+) + Thiamine diphosphate + phosphate  (intracellular)
   Genes: THI80 [YOR143C]

4. L-cysteine:[ThiI] sulfurtransferase (MNXR48815_i), EC 2.8.1.7
   L-cysteine zwitterion + [Enzyme]-cysteine <-> L-alanine zwitterion + [Enzyme]-S-sulfanylcysteine  (intracellular)
   Genes: NFS1 [YCL017C]

5. ATP:4-methyl-5-(2-hydroxyethyl)-thiazole 2-phosphotransferase (MNXR2946_i), EC 2.7.1.50
   H(+) + ADP + 4-methyl-5-(2-phosphonatooxyethyl)thiazole(2-) <-> ATP + 5-(2-hydroxyethyl)-4-methylthiazole  (intracellular)
   Genes: THI6 [YPL214C] or MetaCyc_YPL214C_MONOMER

6. ATP:4-amino-2-methyl-5-phosphomethylpyrimidine phosphotransferase (MNXR55840_i), EC 2.7.4.7
   2-Methyl-4-amino-5-hydroxymethylpyrimidine diphosphate + ADP <-> ATP + 4-amino-2-methyl-5-phosphonatomethylpyrimidine(2-)  (intracellular)
   Genes: THI20 [YOL055C] or THI21 [YPL258C] or MetaCyc_G3O_34143_MONOMER or MetaCyc_G3O_33466_MONOMER or MetaCyc_MONOMER3O_81 or MetaCyc_MONOMER3O_77

7. ATP:4-amino-5-hydroxymethyl-2-methylpyrimidine 5-phosphotransferase (MNXR2985_i), EC 2.7.1.49
   H(+) + ADP + 4-amino-2-methyl-5-phosphonatomethylpyrimidine(2-) <-> ATP + 4-amino-5-hydroxymethyl-2-methylpyrimidine  (intracellular)
   Genes: THI20 [YOL055C] or THI21 [YPL258C] or MetaCyc_MONOMER3O_81 or MetaCyc_MONOMER3O_77

8. 2-methyl-4-amino-5-hydroxymethylpyrimidine-diphosphate:4-methyl-5-(2-phosphoethyl)-thiazole 2-methyl-4-aminopyridine-5-methenyltransferase (MNXR55960_i), EC 2.5.1.3
   H(+) + 2-Methyl-4-amino-5-hydroxymethylpyrimidine diphosphate + 4-methyl-5-(2-phosphonatooxyethyl)thiazole(2-) <-> diphosphate(3-) + thiamine(1+) monophosphate(2-)  (intracellular)
   Genes: THI6 [YPL214C] or MetaCyc_YPL214C_MONOMER